One subsystem of GCF_000160535.1 (canc1993/cheshire-gapfilling), a genome-scale metabolic model of an organism or community that the file does not name: 5 reactions and 4 genes.
The model file names no subsystems; reactions are grouped by the subsystem or pathway that their identifiers have in BiGG, VMH, KEGG or MetaCyc, so a group may be only a fragment of its pathway.

reaction | equation | compartment | EC | gene rule | PMID
DCMP deaminase | DCMP + H+ + H2O <=> DUMP + Ammonium | cytosol | 3.5.4.12 | WP_007173985.1 | -
Thymidylate synthase (FAD dependent) | DUMP + H+ + 5,10-Methylenetetrahydrofolate + Nicotinamide adenine dinucleotide phosphate - reduced => DTMP + Nicotinamide adenine dinucleotide phosphate + 5,6,7,8-Tetrahydrofolate | cytosol | 2.1.1.148 | - | -
Uridine kinase (ITP:Uridine) | ITP + Uridine => H+ + IDP + UMP | cytosol | 2.7.1.48 | G_WP_007173797_1 or WP_007174784.1 | -
Pyrimidine-nucleoside phosphorylase (cytosine) | Cytosine + Alpha-D-Ribose 1-phosphate => Cytidine + Phosphate | cytosol | 2.4.2.2 | - | -
ITP:cytidine 5'-phosphotransferase | Cytidine + ITP => CMP + H+ + IDP | cytosol | 2.7.1.48 | WP_007173797.1 | -

Genes: WP_007173985.1, WP_007173797.1, G_WP_007173797_1, WP_007174784.1

Subsystem: Pyrimidine metabolism